376_genome (pavan-kumar-s/community_modelling): GDP-L-fucose biosynthesis I (from GDP-D-mannose)
Organism: an organism or community that the file does not name
4 reactions and 2 genes.

- GDP-mannose => H2O + GDP-4-dehydro-D-rhamnose in the cytosol. GDP-mannose 4,6-hydro-lyase (GDP-4-dehydro-6-deoxy-D-mannose-forming) (EC 4.2.1.47), encoded by NODE_4_402998_404044.
- NADP + GDP-L-fucose <=> H+ + NADPH + GDP-4-dehydro-D-rhamnose in the cytosol. GDP-L-fucose:NADP+ 4-oxidoreductase (3,5-epimerizing) (EC 1.1.1.271), encoded by NODE_4_404100_405152.
- GDP-4-dehydro-D-rhamnose <=> GDP-4-keto-6-L-deoxygalactose in the cytosol. rxn04865 (EC 1.1.1.271), encoded by NODE_4_404100_405152.
- H+ + NADPH + GDP-4-keto-6-L-deoxygalactose <=> NADP + GDP-L-fucose in the cytosol. rxn04866 (EC 1.1.1.271), encoded by NODE_4_404100_405152.

Genes: NODE_4_402998_404044, NODE_4_404100_405152